One subsystem of Alcanivorax-pacificus (paromita98/RECONSTRUCTION-OF-GENOME-SCALE-METABOLIC-MODEL), a genome-scale metabolic model of Isoalcanivorax pacificus: 19 reactions and 4 genes.

reaction | equation | compartment | EC | gene rule | PMID
diphosphate:D-fructose-6-phosphate 1-phosphotransferase | PPi + D-fructose-6-phosphate → Phosphate + H+ + D-fructose-1,6-bisphosphate | cytosol | 2.7.1.90 | NZ_CP004387_1_3143578_3144816 | -
D-fructose-1,6-bisphosphate D-glyceraldehyde-3-phosphate-lyase (glycerone-phosphate-forming) | D-fructose-1,6-bisphosphate ⇌ Glycerone-phosphate + Glyceraldehyde3-phosphate | cytosol | 4.1.2.13, 4.1.2.7 | - | -
Sedoheptulose 1,7-bisphosphate D-glyceraldehyde-3-phosphate-lyase | Sedoheptulose 1,7-bisphosphate ⇌ Glycerone-phosphate + D-Erythrose4-phosphate | cytosol | 4.1.2.13, 4.1.2.7 | - | -
D-Fructose 1-phosphate D-glyceraldehyde-3-phosphate-lyase | D-fructose-1-phosphate ⇌ Glycerone-phosphate + D-Glyceraldehyde | cytosol | 4.1.2.13, 4.1.2.7 | - | -
beta-D-fructose-1,6-bisphosphate D-glyceraldehyde-3-phosphate-lyase (glycerone-phosphate-forming) | 1,6-di-O-phosphonato-beta-D-fructofuranose ⇌ Glycerone-phosphate + Glyceraldehyde3-phosphate | cytosol | 4.1.2.13, 4.1.2.7 | - | -
D-Fructose 6-phosphate:D-glyceraldehyde-3-phosphate glycolaldehyde transferase | D-fructose-6-phosphate + Glyceraldehyde3-phosphate ⇌ D-Xylulose5-phosphate + D-Erythrose4-phosphate | cytosol | 2.2.1.1 | NZ_CP004387_1_176378_178381 | -
D-Ribulose-5-phosphate 3-epimerase | D-Ribulose5-phosphate ⇌ D-Xylulose5-phosphate | cytosol | 5.1.3.1 | NZ_CP004387_1_3340496_3339825 | -
Sedoheptulose-7-phosphate:D-glyceraldehyde-3-phosphate glycolaldehyde transferase | Glyceraldehyde3-phosphate + Sedoheptulose7-phosphate ⇌ ribose-5-phosphate + D-Xylulose5-phosphate | cytosol | 2.2.1.1 | NZ_CP004387_1_176378_178381 | -
D-ribose-5-phosphate aldose-ketose-isomerase | ribose-5-phosphate ⇌ D-Ribulose5-phosphate | cytosol | 5.3.1.6 | NZ_CP004387_1_192846_192196 | -
D-ribose-5-phosphate aldose-ketose-isomerase | alpha-D-Ribose 5-phosphate ⇌ D-Ribulose5-phosphate | cytosol | 5.3.1.6 | NZ_CP004387_1_192846_192196 | -
sedoheptulose-7-phosphate:D-glyceraldehyde-3-phosphate glycolaldehydetransferase | ribose-5-phosphate + Aminofructose 6-phosphate ⇌ Sedoheptulose7-phosphate + Iminoerythrose 4-phosphate | cytosol | 2.2.1.1 | NZ_CP004387_1_176378_178381 | -
D-Sedoheptulose-7-phosphate:thiamin diphosphate glycolaldehydetransferase | TPP + Sedoheptulose7-phosphate ⇌ ribose-5-phosphate + 2-(1,2-Dihydroxyethyl)-TPP | cytosol | 2.2.1.1 | NZ_CP004387_1_176378_178381 | -
D-xylulose-5-phosphate:thiamin diphosphate glycolaldehydetransferase | TPP + D-Xylulose5-phosphate ⇌ Glyceraldehyde3-phosphate + 2-(1,2-Dihydroxyethyl)-TPP | cytosol | 2.2.1.1 | NZ_CP004387_1_176378_178381 | -
Sedoheptulose-7-phosphate:D-glyceraldehyde-3-phosphate glycolaldehyde transferase | Glyceraldehyde3-phosphate + Sedoheptulose7-phosphate ⇌ D-Xylulose5-phosphate + alpha-D-Ribose 5-phosphate | cytosol | 2.2.1.1 | NZ_CP004387_1_176378_178381 | -
beta-D-Fructose 6-phosphate:D-glyceraldehyde-3-phosphate glycolaldehyde transferase | Glyceraldehyde3-phosphate + 6-O-phosphonato-beta-D-fructofuranose ⇌ D-Xylulose5-phosphate + D-Erythrose4-phosphate | cytosol | 2.2.1.1 | NZ_CP004387_1_176378_178381 | -
sedoheptulose-7-phosphate:D-glyceraldehyde-3-phosphate glycolaldehydetransferase | Aminofructose 6-phosphate + alpha-D-Ribose 5-phosphate ⇌ Sedoheptulose7-phosphate + Iminoerythrose 4-phosphate | cytosol | 2.2.1.1 | NZ_CP004387_1_176378_178381 | -
D-Sedoheptulose-7-phosphate:thiamin diphosphate glycolaldehydetransferase | TPP + Sedoheptulose7-phosphate ⇌ 2-(1,2-Dihydroxyethyl)-TPP + alpha-D-Ribose 5-phosphate | cytosol | 2.2.1.1 | NZ_CP004387_1_176378_178381 | -
diphosphate:beta-D-fructose-6-phosphate 1-phosphotransferase | PPi + 6-O-phosphonato-beta-D-fructofuranose → Phosphate + H+ + 1,6-di-O-phosphonato-beta-D-fructofuranose | cytosol | 2.7.1.90 | NZ_CP004387_1_3143578_3144816 | -
Ribulose Phosphate 3 Epimerase | L-ribulose-5-phosphate ⇌ L-Xylulose 5-phosphate | cytosol | 5.1.3.1 | NZ_CP004387_1_3340496_3339825 | -

Subsystem: pentose phosphate pathway (non-oxidative branch) II